Inorganic Ion Transport and Metabolism in Fructobacillus durionis DSM 19113
Subsystem of EMBL GEMs Fructobacillus durionis DSM 19113, a genome-scale metabolic model of Fructobacillus durionis DSM 19113. It holds 11 reactions and 7 genes.
The model file names no subsystems; reactions are grouped by the subsystem or pathway that their identifiers have in BiGG, VMH, KEGG or MetaCyc, so a group may be only a fragment of its pathway.

1. Chloride transport out via proton antiport (2:1) (periplasm) (CLt3_2pp)
   H+ [cytosol] + 2 Chloride [periplasm] => 2 Chloride [cytosol] + H+ [periplasm]
   Genes: WP_091502881.1

2. Cuprous Oxidase (Cu+1) (CU1Opp), EC 1.16.3
   4 Cu+ + 4 H+ + O2 => 4 Cu2+ + 2 H2O  (periplasm)
   Genes: WP_091501675.1

3. Copper transport in via permease (no H+) (CU2tpp)
   Cu2+ [periplasm] => Cu2+ [cytosol]

4. Iron (II) transport via ABC system (periplasm) (FE2abcpp)
   ATP [cytosol] + H2O [cytosol] + Fe2+ [periplasm] => ADP [cytosol] + Fe2+ [cytosol] + H+ [cytosol] + Phosphate [cytosol]
   Genes: WP_091500978.1 or WP_091501592.1

5. Ferroxidase (FEROpp), EC 1.16.3.1
   4 Fe2+ + 4 H+ + O2 => 4 Fe3+ + 2 H2O  (periplasm)
   Genes: WP_091501675.1

6. Iron (III) transport via ABC system (periplasm to cytoplasm) (FE3abcpp), EC 3.6.3.30
   ATP [cytosol] + H2O [cytosol] + Fe3+ [periplasm] => ADP [cytosol] + Fe3+ [cytosol] + H+ [cytosol] + Phosphate [cytosol]

7. Hydrogen sulfide oxidation (H2SO)
   Hydrogen sulfide + 2 O2 => 2 H+ + Sulfate  (cytosol)

8. Potassium transport in via proton symport (periplasm) (Kt2pp)
   H+ [periplasm] + Potassium [periplasm] => H+ [cytosol] + Potassium [cytosol]
   Genes: WP_091501540.1

9. Magnesium (Mg+2) ABC transporter (ubtake, periplasm) (MG2uabcpp), EC 3.6.3.2
   ATP [cytosol] + H2O [cytosol] + Magnesium [periplasm] => ADP [cytosol] + H+ [cytosol] + Magnesium [cytosol] + Phosphate [cytosol]
   Genes: WP_091502277.1

10. Ammonia reversible transport (periplasm) (NH4tpp)
   Ammonium [periplasm] <=> Ammonium [cytosol]
   Genes: WP_091501616.1 (can also be spontaneous)

11. O2 transport via diffusion (periplasm) (O2tpp)
   O2 [periplasm] <=> O2 [cytosol]
   Genes: none (spontaneous)

Genes: WP_091502881.1, WP_091501675.1, WP_091500978.1, WP_091501592.1, WP_091501540.1, WP_091502277.1, WP_091501616.1